Galactose metabolism in Homo sapiens
Subsystem of blankName (saracardoso/Metabolic_Models), a genome-scale metabolic model of Homo sapiens. It holds 21 reactions and 29 genes.

- ATP + galactose => ADP + alpha-D-galactose-1-phosphate + H+ in the cytosol. MAR04130 (EC 2.7.1.6), encoded by GALK1 or GALK2. MetaNetX MNXR99985. Closed in the default model.
- glucose-1-phosphate + UDP-galactose <=> alpha-D-galactose-1-phosphate + UDP-glucose in the cytosol. MAR04131 (EC 2.7.7.12), encoded by GALT. KEGG R00955; MetaNetX MNXR105090.
- alpha-D-galactose-1-phosphate + H+ + UTP => PPi + UDP-galactose in the cytosol. MAR08767 (EC 2.7.7.12), encoded by GALT. KEGG R00502; MetaNetX MNXR100027.
- UDP-galactose <=> UDP-glucose in the cytosol. MAR04128 (EC 5.1.3.2), encoded by GALE. PMID 191453, 845161. KEGG R00291; MetaNetX MNXR105057.
- galactose-1-phosphate + UDP-glucose => glucose-1-phosphate + UDP-galactose in the cytosol. MAR04132 (EC 2.7.7.12), encoded by GALT. PMID 10993714. KEGG R00955; MetaNetX MNXR105090.
- glucose-1-phosphate + H+ + UTP => PPi + UDP-glucose in the cytosol. MAR03944 (EC 2.7.7.9), encoded by UGP2. PMID 223665, 4433565, 4436332, 6318818, 6320876, 8612650. KEGG R00289; MetaNetX MNXR100022.
- H2O + sucrose => fructose + glucose in the extracellular. MAR04303 (EC 3.2.1.10, 3.2.1.20, 3.2.1.48), encoded by SI or GAA or GANC or MGAM. PMID 12055199. KEGG R00801; MetaNetX MNXR104638.
- 3-keto-beta-D-galactose + glucose <=> 3-ketolactose + H2O in the extracellular. MAR04832 (EC 3.2.1.23), encoded by LCT and GLB1L and GLB1 and TMPPE. PMID 3109378. KEGG R04783; MetaNetX MNXR105374, MNXR109113.
- lactose + NAD+ <=> 3-ketolactose + H+ + NADH in the extracellular. MAR04831 (EC 1.1.99.13), no gene assigned. KEGG R01680; MetaNetX MNXR107115.
- ATP + galactose => ADP + galactose-1-phosphate + H+ in the cytosol. MAR04414 (EC 2.7.1.6), encoded by GALK1 or GALK2 or FAM227B. PMID 8908517. KEGG R01092; MetaNetX MNXR99985.
- H2O + lactose => galactose + glucose in the extracellular. MAR04415 (EC 3.2.1.23, 3.2.1.108), encoded by LCT and GLB1L and GLB1 and TMPPE. PMID 6786877. KEGG R01100; MetaNetX MNXR101000.
- galactosylglycerol + H2O => galactose + glycerol in the extracellular. MAR04416 (EC 3.2.1.22, 3.2.1.23), encoded by GLA or GLB1 or RPL36A. PMID 3569296. KEGG R01104; MetaNetX MNXR100115.
- glucose + UDP-galactose => H+ + lactose + UDP in the Golgi apparatus. MAR07674 (EC 2.4.1.22), encoded by B4GALT1 or B4GALT2 or LALBA. KEGG R00503; MetaNetX MNXR105080.
- ATP + D-tagatose => ADP + D-tagatose-6-phosphate + H+ in the cytosol. MAR08761 (EC 2.7.1.3), encoded by KHK. KEGG R02927; MetaNetX MNXR100938.
- CDP + H+ + tagatose-1,6-bisphosphate <=> CTP + D-tagatose-6-phosphate in the cytosol. MAR04774 (EC 2.7.1.11), encoded by PFKP or PFKL or PFKM. PMID 131802, 1810251, 193556, 2987258, 6091737. KEGG R03237; MetaNetX MNXR105355, MNXR108039.
- D-tagatose-6-phosphate + ITP <=> H+ + IDP + tagatose-1,6-bisphosphate in the cytosol. MAR04775 (EC 2.7.1.11), encoded by PFKP or PFKL or PFKM. PMID 131802, 1810251. KEGG R03239; MetaNetX MNXR105356, MNXR108041.
- D-tagatose-6-phosphate <=> DHAP + glyceraldehyde in the cytosol. MAR08762 (EC 4.1.2.13), encoded by ALDOC or ALDOB or ALDOA or LOC112694756. MetaNetX MNXR99466.
- D-Tagatose 1-Phosphate <=> DHAP + glyceraldehyde in the cytosol. D-Tagatose 1-Phosphate D-Glyceraldehyde-3-Phosphate-Lyase (EC 4.1.2.13), encoded by ALDOB. PMID 2996495, 6284103, 6298387. MetaNetX MNXR99463.
- H2O + lactose => galactose + glucose in the lysosome. MAR08764 (EC 3.2.1.108), encoded by LCT. KEGG R06114; MetaNetX MNXR101000. Closed in the default model.
- galactose + H+ + NADPH <=> galactitol + NADP+ in the cytosol. MAR08766 (EC 1.1.1.21), encoded by AKR1B1 or AKR1B10. KEGG R01095; MetaNetX MNXR100012.
- ATP + D-tagatose => ADP + H+ + D-Tagatose 1-Phosphate in the cytosol. Ketohexokinase (D-Tagatose) (EC 2.7.1.3), encoded by KHK. PMID 2996495, 6284103, 6298387. MetaNetX MNXR100938.